EMBL GEMs Curtobacterium flaccumfaciens UCD AKU: Fatty Acid Metabolism
Organism: Curtobacterium flaccumfaciens UCD AKU
7 reactions and 2 genes.
The model file names no subsystems; reactions are grouped by the subsystem or pathway that their identifiers have in BiGG, VMH, KEGG or MetaCyc, so a group may be only a fragment of its pathway.

- ATP + 9 Coenzyme A + 7 Flavin adenine dinucleotide oxidized + 8 H2O + 8 Nicotinamide adenine dinucleotide + Octadecenoate (n-C18:1) → 9 Acetyl-CoA + AMP + 7 Flavin adenine dinucleotide reduced + 8 H+ + 8 Nicotinamide adenine dinucleotide - reduced + Diphosphate in the cytosol. FAO10, no gene assigned.
- ATP + 8 Coenzyme A + 6 Flavin adenine dinucleotide oxidized + 7 H2O + Hexadecenoate (n-C16:1) + 7 Nicotinamide adenine dinucleotide → 8 Acetyl-CoA + AMP + 6 Flavin adenine dinucleotide reduced + 7 H+ + 7 Nicotinamide adenine dinucleotide - reduced + Diphosphate in the cytosol. FAO11, no gene assigned.
- ATP + 8 Coenzyme A + 7 Flavin adenine dinucleotide oxidized + 7 H2O + Hexadecanoate (n-C16:0) + 7 Nicotinamide adenine dinucleotide → 8 Acetyl-CoA + AMP + 7 Flavin adenine dinucleotide reduced + 7 H+ + 7 Nicotinamide adenine dinucleotide - reduced + Diphosphate in the cytosol. Fatty acid oxidation (n-C16:0), no gene assigned.
- ATP + 9 Coenzyme A + 8 Flavin adenine dinucleotide oxidized + 8 H2O + 8 Nicotinamide adenine dinucleotide + Octadecanoate (n-C18:0) → 9 Acetyl-CoA + AMP + 8 Flavin adenine dinucleotide reduced + 8 H+ + 8 Nicotinamide adenine dinucleotide - reduced + Diphosphate in the cytosol. Fatty acid oxidation (octadecanoate), no gene assigned.
- Decanoate (n-C10:0) + 3 H+ + Malonyl-CoA + 2 Nicotinamide adenine dinucleotide phosphate - reduced → CO2 + Coenzyme A + Dodecanoate (n-C12:0) + H2O + 2 Nicotinamide adenine dinucleotide phosphate in the cytosol. Fatty acid synthase  n C120 (EC 2.3.1.85), no gene assigned.
- Dodecanoate (n-C12:0) + 3 H+ + Malonyl-CoA + 2 Nicotinamide adenine dinucleotide phosphate - reduced → CO2 + Coenzyme A + H2O + 2 Nicotinamide adenine dinucleotide phosphate + Tetradecanoate (n-C14:0) in the cytosol. Fatty acid synthase  n C140 (EC 2.3.1.85), encoded by WP_017886711.1.
- H2O + Phosphatidyl 1D myo inositol → 1,2-Diacyl-sn-glycerol (dihexadecanoyl, n-C16:0) + H+ + 1D-myo-Inositol 1-phosphate in the cytosol. PLCD, encoded by WP_017885708.1.

Genes: WP_017886711.1, WP_017885708.1